One subsystem of 16bestgem Phytophthora infestans, a genome-scale metabolic model of Phytophthora infestans: 3 reactions and 6 genes.

1. (S)-2-acetolactate pyruvate-lyase (carboxylating)
   H+ + 2 pyruvate -> (S)-2-acetolactate + CO2  (cytosol)
   Genes: (PITG_02740T0) or (PITG_03410T0) or (PITG_16137T0)

2. (R)-2,3-Dihydroxy-3-methylbutanoate:NADP+ oxidoreductase (isomerizing)
   (S)-2-acetolactate + NADPH + H+ -> (2R)-2,3-dihydroxy-3-methylbutanoate + NADP+  (cytosol)
   Genes: PITG_02925T0

3. (R)-2,3-Dihydroxy-3-methylbutanoate hydro-lyase
   (2R)-2,3-dihydroxy-3-methylbutanoate -> 3-methyl-2-oxobutanoate + H2O  (cytosol)
   Genes: PITG_20759T0 and PITG_22685T0

Subsystem: pyruvate fermentation to isobutanol (engineered)